KBase model GCF_000092845.1: Fatty acid elongation
Organism: Brachyspira murdochii DSM 12563
12 reactions and 3 genes.
The model file names no subsystems; reactions are grouped by the subsystem or pathway that their identifiers have in BiGG, VMH, KEGG or MetaCyc, so a group may be only a fragment of its pathway.

1. (S)-3-Hydroxyhexadecanoyl-CoA:NAD+ oxidoreductase, EC 1.1.1.211, 1.1.1.35
   NAD + (S)-3-Hydroxyhexadecanoyl-CoA <-> NADH + H+ + 3-Oxopalmitoyl-CoA  (cytosol)
   Genes: BMUR_RS01150

2. myristoyl-CoA:acetylCoA C-myristoyltransferase, EC 2.3.1.155, 2.3.1.16
   Acetyl-CoA + Myristoyl-CoA <-> CoA + 3-Oxopalmitoyl-CoA  (cytosol)
   Genes: BMUR_RS01160

3. Hexanoyl-CoA:acetyl-CoA C-acyltransferase, EC 2.3.1.16
   Acetyl-CoA + Hexanoyl-CoA <-> CoA + 3-Oxooctanoyl-CoA  (cytosol)
   Genes: BMUR_RS01160

4. (S)-Hydroxyoctanoyl-CoA:NAD+ oxidoreductase, EC 1.1.1.211, 1.1.1.35
   NAD + (S)-Hydroxyoctanoyl-CoA <-> NADH + H+ + 3-Oxooctanoyl-CoA  (cytosol)
   Genes: BMUR_RS01150

5. (S)-3-Hydroxytetradecanoyl-CoA:NAD+ oxidoreductase, EC 1.1.1.211, 1.1.1.35
   NAD + (S)-3-Hydroxytetradecanoyl-CoA <-> NADH + H+ + 3-Oxotetradecanoyl-CoA  (cytosol)
   Genes: BMUR_RS01150

6. Lauroyl-CoA:acetyl-CoA C-acyltransferase, EC 2.3.1.16
   Acetyl-CoA + Lauroyl-CoA <-> CoA + 3-Oxotetradecanoyl-CoA  (cytosol)
   Genes: BMUR_RS01160

7. (S)-Hydroxydecanoyl-CoA:NAD+ oxidoreductase, EC 1.1.1.211, 1.1.1.35
   NAD + (S)-Hydroxydecanoyl-CoA <-> NADH + H+ + 3-Oxodecanoyl-CoA  (cytosol)
   Genes: BMUR_RS01150

8. Octanoyl-CoA:acetyl-CoA C-acyltransferase, EC 2.3.1.16
   Acetyl-CoA + Octanoyl-CoA <-> CoA + 3-Oxodecanoyl-CoA  (cytosol)
   Genes: BMUR_RS01160

9. Decanoyl-CoA:acetyl-CoA C-acyltransferase, EC 2.3.1.16
   Acetyl-CoA + Decanoyl-CoA <-> CoA + 3-Oxododecanoyl-CoA  (cytosol)
   Genes: BMUR_RS01160

10. (S)-3-Hydroxydodecanoyl-CoA:NAD+ oxidoreductase, EC 1.1.1.211, 1.1.1.35
   NAD + (S)-3-Hydroxydodecanoyl-CoA <-> NADH + H+ + 3-Oxododecanoyl-CoA  (cytosol)
   Genes: BMUR_RS01150

11. (S)-Hydroxyhexanoyl-CoA:NAD+ oxidoreductase, EC 1.1.1.211, 1.1.1.35
   NAD + (S)-Hydroxyhexanoyl-CoA <-> NADH + H+ + 3-Oxohexanoyl-CoA  (cytosol)
   Genes: BMUR_RS01150

12. butanoyl-CoA:acetyl-CoA C-butanoyltransferase, EC 2.3.1.16, 2.3.1.9
   Acetyl-CoA + Butyryl-CoA <-> CoA + 3-Oxohexanoyl-CoA  (cytosol)
   Genes: BMUR_RS01160 or (BMUR_RS09415 and BMUR_RS01160)

Genes: BMUR_RS01150, BMUR_RS01160, BMUR_RS09415